Threonine and Lysine Metabolism in Achromobacter xylosoxidans
Subsystem of Achromobacter xylosoxidans GCA_001298915.1 (cristalzucsd/Achromobacter_xylosoxidans), a genome-scale metabolic model of Achromobacter xylosoxidans. It holds 19 reactions and 23 genes.
The model file names no subsystems; reactions are grouped by the subsystem or pathway that their identifiers have in BiGG, VMH, KEGG or MetaCyc, so a group may be only a fragment of its pathway.

1. Succinyl-diaminopimelate desuccinylase, EC 3.5.1.18
   N-Succinyl-LL-2,6-diaminoheptanedioate + H2O -> LL-2,6-Diaminoheptanedioate + Succinate  (cytoplasm)
   Genes: G_CUI63468__46__1 [CUI63468.1]

2. Diaminopimelate epimerase, EC 5.1.1.7
   LL-2,6-Diaminoheptanedioate <-> Meso-2,6-Diaminoheptanedioate  (cytoplasm)
   Genes: G_CUJ04690__46__1 [CUJ04690.1]

3. Diaminopimelate decarboxylase, EC 4.1.1.20
   H+ + Meso-2,6-Diaminoheptanedioate -> L-Lysine + CO2  (cytoplasm)
   Genes: G_CUI64837__46__1 [CUI64837.1] or G_CUJ02869__46__1 [CUJ02869.1]

4. Lysine decarboxylase, EC 4.1.1.18
   H+ + L-Lysine -> 1,5-Diaminopentane + CO2  (cytoplasm)
   Genes: G_CUI56819__46__1 [CUI56819.1]

5. Lysine 2,3-aminomutase, EC 5.4.3.2
   L-Lysine <-> (3S)-3,6-Diaminohexanoate  (cytoplasm)
   Genes: G_CUJ12280__46__1 [CUJ12280.1]

6. Homoserine kinase, EC 2.7.1.39
   L-Homoserine + ATP -> H+ + ADP + O-Phospho-L-homoserine  (cytoplasm)
   Genes: G_CUJ37341__46__1 [CUJ37341.1]

7. Threonine synthase, EC 4.2.3.1
   H2O + O-Phospho-L-homoserine -> L-Threonine + Phosphate  (cytoplasm)
   Genes: G_CUI27889__46__1 [CUI27889.1]

8. Threonine aldolase, EC 4.1.2.5, 4.1.2.48
   L-Threonine -> Glycine + Acetaldehyde  (cytoplasm)
   Genes: G_CUI95398__46__1 [CUI95398.1] or G_CUJ23109__46__1 [CUJ23109.1] or G_CUI33748__46__1 [CUI33748.1]

9. Aspartate kinase, EC 2.7.2.4
   L-Aspartate + ATP <-> ADP + 4-Phospho-L-aspartate  (cytoplasm)
   Genes: G_CUJ25168__46__1 [CUJ25168.1]

10. Aspartate-semialdehyde dehydrogenase, EC 1.2.1.11
   L-Aspartate 4-semialdehyde + Phosphate + NADP+ <-> H+ + NADPH + 4-Phospho-L-aspartate  (cytoplasm)
   Genes: G_CUI85724__46__1 [CUI85724.1]

11. Homoserine dehydrogenase (NADPH), EC 1.1.1.3
   L-Homoserine + NADP+ <-> H+ + L-Aspartate 4-semialdehyde + NADPH  (cytoplasm)
   Genes: G_CUI27906__46__1 [CUI27906.1] or G_CUJ09146__46__1 [CUJ09146.1]

12. Dihydrodipicolinate synthase
   L-Aspartate 4-semialdehyde + Pyruvate -> H+ + 2 H2O + 2,3-Dihydrodipicolinate  (cytoplasm)
   Genes: G_CUJ26015__46__1 [CUJ26015.1]

13. Dihydrodipicolinate reductase (NADPH), EC 1.3.1.26
   H+ + NADPH + 2,3-Dihydrodipicolinate -> NADP+ + 2,3,4,5-Tetrahydrodipicolinate  (cytoplasm)
   Genes: G_CUI40198__46__1 [CUI40198.1]

14. Tetrahydrodipicolinate succinylase, EC 2.3.1.117
   H2O + 2,3,4,5-Tetrahydrodipicolinate + Succinyl-CoA -> N-Succinyl-2-L-amino-6-oxoheptanedioate + CoA  (cytoplasm)
   Genes: G_CUJ23032__46__1 [CUJ23032.1] or G_CUI63453__46__1 [CUI63453.1]

15. Succinyldiaminopimelate transaminase, EC 2.6.1.17
   2-Oxoglutarate + N-Succinyl-LL-2,6-diaminoheptanedioate <-> L-Glutamate + N-Succinyl-2-L-amino-6-oxoheptanedioate  (cytoplasm)
   Genes: G_CUI63435__46__1 [CUI63435.1]

16. L-allo-Threonine Aldolase
   L-Allo-threonine -> Glycine + Acetaldehyde  (cytoplasm)
   Genes: G_CUJ30612__46__1 [CUJ30612.1] or G_CUI33748__46__1 [CUI33748.1]

17. L-allo-threonine dehydrogenase, EC 1.1.1.381
   NADP+ + L-Allo-threonine <-> H+ + L-2-Amino-3-oxobutanoate + NADPH  (cytoplasm)
   Genes: G_CUJ23071__46__1 [CUJ23071.1]

18. L-2-amino-3-oxobutanoate decarboxylation (spontaneous), EC 1.1.1.381
   H+ + L-2-Amino-3-oxobutanoate -> Aminoacetone + CO2  (cytoplasm)
   Genes: none (spontaneous)

19. Aminopropanol dehydrogenase reversible, EC 2.3.1.37, 1.1.1.75
   H+ + Aminoacetone + NADH <-> NAD+ + 1-Aminopropan-2-ol  (cytoplasm)
   Genes: G_CUI71170__46__1 [CUI71170.1]

Genes: G_CUI63468__46__1, G_CUJ04690__46__1, G_CUJ37341__46__1, G_CUI27889__46__1, G_CUJ26015__46__1, G_CUJ25168__46__1, G_CUI85724__46__1, G_CUI64837__46__1, G_CUJ02869__46__1, G_CUI27906__46__1, G_CUJ09146__46__1, G_CUI56819__46__1, G_CUJ23032__46__1, G_CUI63453__46__1, G_CUJ30612__46__1, G_CUI33748__46__1, G_CUI95398__46__1, G_CUJ23109__46__1, G_CUI71170__46__1, G_CUI63435__46__1, G_CUI40198__46__1, G_CUJ23071__46__1, G_CUJ12280__46__1